A KEGG organism pathway
Organism: Parasedimentitalea marina (Prokaryotes > Bacteria > Alphaproteobacteria > Parasedimentitalea) (part 3 of 3)
Derived from the reference map by orthology, which does not show that the pathway is active here.

## Further reactions
- Xanthine <=> Urate. Xanthine + NAD+ + H2O <=> Urate + NADH + H+ (R02103, EC 1.17.1.4). Catalysed by xanthine dehydrogenase small subunit: xdhA (EBB79_17310); xanthine dehydrogenase large subunit: xdhB (EBB79_17315).
- 5-Hydroxyisourate <=> 5-Hydroxy-2-oxo-4-ureido-2,5-dihydro-1H-imidazole-5-carboxylate. 5-Hydroxyisourate + H2O <=> 5-Hydroxy-2-oxo-4-ureido-2,5-dihydro-1H-imidazole-5-carboxylate (R06601, EC 3.5.2.17). Catalysed by 5-hydroxyisourate hydrolase: uraH (EBB79_15980).
- (S)-Allantoin <=> Allantoate. (S)-Allantoin + H2O <=> Allantoate (R02425, EC 3.5.2.5). Catalysed by allantoinase: puuE (EBB79_15975).
- Urea <=> HCO3- + Ammonia. Urea + 2 H2O <=> HCO3- + 2 Ammonia (R13420, EC 3.5.1.5). Catalysed by urease subunit alpha: ureC (EBB79_04680); urease subunit beta: EBB79_04685; urease subunit gamma: EBB79_04690.
- Ammonia <=> L-Glutamine. ATP + L-Glutamate + Ammonia <=> ADP + Orthophosphate + L-Glutamine (R00253, EC 6.3.1.2). Catalysed by glutamine synthetase: EBB79_03860, EBB79_13550, EBB79_13560, glnA (EBB79_15110), EBB79_15930.
- (S)-Ureidoglycine <=> (S)-Ureidoglycolate. (S)-Ureidoglycine + H2O <=> (S)-Ureidoglycolate + Ammonia (R05554, EC 3.5.3.26). Catalysed by (S)-ureidoglycine aminohydrolase: EBB79_15950.
- (S)-Allantoin <=> (R)(-)-Allantoin (R03925, EC 5.1.99.3). Catalysed by allantoin racemase: EBB79_08710.
- Acrylic acid <=> Acrylamide. Acrylic acid + Ammonia <=> Acrylamide + H2O (R05551, EC 3.5.1.4). Catalysed by amidase: EBB79_13355.
- Acrylamide <=> Acrylonitrile. Acrylamide <=> Acrylonitrile + H2O (R05379, EC 4.2.1.84). Catalysed by nitrile hydratase subunit alpha: nthA (EBB79_15465); nitrile hydratase subunit beta: nthB (EBB79_15460).
- 3'-Phosphoadenylyl sulfate <=> Adenylyl sulfate. 3'-Phosphoadenylyl sulfate + H2O <=> Adenylyl sulfate + Orthophosphate (R00508, EC 3.1.3.7). Catalysed by 3'(2'), 5'-bisphosphate nucleotidase: cysQ (EBB79_20365).
- Sulfite <=> Sulfate. Sulfite + Quinone + H2O <=> Sulfate + Hydroquinone (R11487, EC 1.8.5.6). Catalysed by sulfite dehydrogenase (quinone) subunit SoeA: EBB79_18565; sulfite dehydrogenase (quinone) subunit SoeB: EBB79_18570; sulfite dehydrogenase (quinone) subunit SoeC: EBB79_18575.
- O-Succinyl-L-homoserine + Hydrogen sulfide <=> L-Homocysteine + Succinate (R01288, EC 2.5.1.48, 2.5.1.-). Catalysed by cystathionine gamma-synthase: EBB79_14825; O-succinylhomoserine sulfhydrylase: metZ (EBB79_14950).
- Anthranilate <=> Anthraniloyl-CoA. ATP + Anthranilate + CoA <=> AMP + Diphosphate + Anthraniloyl-CoA (R00982, EC 6.2.1.32). Catalysed by 2-aminobenzoate-CoA ligase: EBB79_22715.
- Anthraniloyl-CoA <=> 2-Amino-5-oxocyclohex-1-enecarbonyl-CoA. Anthraniloyl-CoA + Oxygen + 2 NADH + 2 H+ <=> 2-Amino-5-oxocyclohex-1-enecarbonyl-CoA + H2O + 2 NAD+ (R03998, EC 1.14.13.40). Catalysed by anthraniloyl-CoA monooxygenase: EBB79_22690.
- Anthraniloyl-CoA <=> 2-Amino-5-oxocyclohex-1-enecarbonyl-CoA. Anthraniloyl-CoA + Oxygen + 2 NADPH + 2 H+ <=> 2-Amino-5-oxocyclohex-1-enecarbonyl-CoA + H2O + 2 NADP+ (R03999, EC 1.14.13.40). Catalysed by anthraniloyl-CoA monooxygenase: EBB79_22690.
- Thiosulfate <=> Sulfite. Thiosulfate + Cyanide ion <=> Sulfite + Thiocyanate (R01931, EC 2.8.1.1). Catalysed by thiosulfate/3-mercaptopyruvate sulfurtransferase: EBB79_18810.
- Parapyruvate <=> Pyruvate. Parapyruvate <=> 2 Pyruvate (R00008, EC 4.1.3.17). Catalysed by 4-hydroxy-4-methyl-2-oxoglutarate aldolase: ligK (EBB79_03580).
- D-Glucose 1-phosphate <=> UDP-glucose. UTP + D-Glucose 1-phosphate <=> Diphosphate + UDP-glucose (R00289, EC 2.7.7.9). Catalysed by UTP--glucose-1-phosphate uridylyltransferase: galU (EBB79_20355).
- 4-Carboxy-4-hydroxy-2-oxoadipate <=> Pyruvate + Oxaloacetate. 4-Carboxy-4-hydroxy-2-oxoadipate <=> Oxaloacetate + Pyruvate (R00350, EC 4.1.3.17). Catalysed by 4-hydroxy-4-methyl-2-oxoglutarate aldolase: ligK.
- O-Phospho-L-serine <=> L-Serine. O-Phospho-L-serine + H2O <=> L-Serine + Orthophosphate (R00582, EC 3.1.3.3). Catalysed by phosphoserine phosphatase: serB (EBB79_21490).
- Ethanol <=> Acetaldehyde. Ethanol + NAD+ <=> Acetaldehyde + NADH + H+ (R00754, EC 1.1.1.1). Catalysed by S-(hydroxymethyl)glutathione dehydrogenase / alcohol dehydrogenase: EBB79_02600, EBB79_16815.
- D-Fructose 1-phosphate <=> Glycerone phosphate. D-Fructose 1-phosphate <=> Glycerone phosphate + D-Glyceraldehyde (R02568, EC 4.1.2.13). Catalysed by fructose-bisphosphate aldolase, class I: EBB79_15480.
- alpha-D-Glucose <=> beta-D-Glucose (R01602, EC 5.1.3.3). Catalysed by aldose 1-epimerase: EBB79_03900.
- D-Glucono-1,5-lactone <=> D-Gluconic acid. D-Glucono-1,5-lactone + H2O <=> D-Gluconic acid (R01519, EC 3.1.1.17). Catalysed by gluconolactonase: EBB79_14905.
- beta-D-Glucose <=> beta-D-Glucose 6-phosphate. ATP + beta-D-Glucose <=> ADP + beta-D-Glucose 6-phosphate (R01600, EC 2.7.1.2). Catalysed by glucokinase: EBB79_16010.
- alpha-D-Glucose <=> alpha-D-Glucose 6-phosphate. ATP + alpha-D-Glucose <=> ADP + alpha-D-Glucose 6-phosphate (R01786, EC 2.7.1.2). Catalysed by glucokinase: EBB79_16010.
- D-Glucose 1-phosphate <=> alpha-D-Glucose 6-phosphate (R00959, EC 5.4.2.2). Catalysed by phosphomannomutase / phosphoglucomutase: EBB79_15720.
- myo-Inositol <=> 2,4,6/3,5-Pentahydroxycyclohexanone. myo-Inositol + NAD+ <=> 2,4,6/3,5-Pentahydroxycyclohexanone + NADH + H+ (R01183, EC 1.1.1.18). Catalysed by myo-inositol 2-dehydrogenase / D-chiro-inositol 1-dehydrogenase: EBB79_11810.
- 2,4,6/3,5-Pentahydroxycyclohexanone <=> 3D-3,5/4-Trihydroxycyclohexane-1,2-dione. 2,4,6/3,5-Pentahydroxycyclohexanone <=> 3D-3,5/4-Trihydroxycyclohexane-1,2-dione + H2O (R02782, EC 4.2.1.44). Catalysed by inosose dehydratase: EBB79_05085.
- 3D-3,5/4-Trihydroxycyclohexane-1,2-dione <=> 5-Deoxy-D-glucuronate. 3D-3,5/4-Trihydroxycyclohexane-1,2-dione + H2O <=> 5-Deoxy-D-glucuronate (R08603, EC 3.7.1.22). Catalysed by 3D-(3,5/4)-trihydroxycyclohexane-1,2-dione acylhydrolase (decyclizing): iolD (EBB79_05095).
- 5-Deoxy-D-glucuronate <=> 2-Deoxy-5-keto-D-gluconic acid (R08503, EC 5.3.1.30). Catalysed by 5-deoxy-glucuronate isomerase: EBB79_05110.
- 2-Deoxy-5-keto-D-gluconic acid <=> 2-Deoxy-5-keto-D-gluconic acid 6-phosphate. 2-Deoxy-5-keto-D-gluconic acid + ATP <=> 2-Deoxy-5-keto-D-gluconic acid 6-phosphate + ADP (R05661, EC 2.7.1.92). Catalysed by 5-dehydro-2-deoxygluconokinase: iolC (EBB79_05105).
- D-Glucuronate <=> D-Fructuronate (R01482, EC 5.3.1.12). Catalysed by glucuronate isomerase: EBB79_01750.
- Pyridoxamine <=> Pyridoxal. Pyridoxamine + H2O + Oxygen <=> Pyridoxal + Ammonia + Hydrogen peroxide (R01710, EC 1.4.3.5). Catalysed by pyridoxamine 5'-phosphate oxidase: pdxH (EBB79_09915).
- Pyridoxine <=> Pyridoxal. Pyridoxine + Oxygen <=> Pyridoxal + Hydrogen peroxide (R01711, EC 1.4.3.5). Catalysed by pyridoxamine 5'-phosphate oxidase: pdxH.
- O-Phospho-L-homoserine <=> L-Threonine. O-Phospho-L-homoserine + H2O <=> L-Threonine + Orthophosphate (R01466, EC 4.2.3.1). Catalysed by threonine synthase: EBB79_04455.
- L-Threonine <=> Glycine. L-Threonine <=> Glycine + Acetaldehyde (R00751, EC 4.1.2.48). Catalysed by threonine aldolase: EBB79_16240.
- L-Homoserine <=> L-Aspartate 4-semialdehyde. L-Homoserine + NAD+ <=> L-Aspartate 4-semialdehyde + NADH + H+ (R01773, EC 1.1.1.3). Catalysed by homoserine dehydrogenase: EBB79_05700.
- L-Homoserine <=> L-Aspartate 4-semialdehyde. L-Homoserine + NADP+ <=> L-Aspartate 4-semialdehyde + NADPH + H+ (R01775, EC 1.1.1.3). Catalysed by homoserine dehydrogenase: EBB79_05700.
- L-Homoserine <=> O-Succinyl-L-homoserine. Succinyl-CoA + L-Homoserine <=> CoA + O-Succinyl-L-homoserine (R01777, EC 2.3.1.46). Catalysed by homoserine O-succinyltransferase/O-acetyltransferase: EBB79_09990.
- L-Rhamnose <=> L-Rhamnulose (R02437, EC 5.3.1.14). Catalysed by L-rhamnose isomerase / sugar isomerase: rhaI (EBB79_03015).
- 2,4-Diketo-3-deoxy-L-fuconate <=> (S)-Lactate. 2,4-Diketo-3-deoxy-L-fuconate + H2O <=> (S)-Lactate + Pyruvate (R10691, EC 3.7.1.26). Catalysed by 2,4-didehydro-3-deoxy-L-rhamnonate hydrolase: EBB79_01610, EBB79_24425.
- D-Mannonate <=> D-Fructuronate. D-Mannonate + NAD+ <=> D-Fructuronate + NADH + H+ (R02454, EC 1.1.1.57). Catalysed by fructuronate reductase: EBB79_01785.
- epsilon-Caprolactone <=> 6-Hydroxyhexanoic acid. epsilon-Caprolactone + H2O <=> 6-Hydroxyhexanoic acid (R03751, EC 3.1.1.17). Catalysed by gluconolactonase: EBB79_14905.
- 4-Hydroxyphenylacetate <=> 3,4-Dihydroxyphenylacetate. 4-Hydroxyphenylacetate + Oxygen + NADH + H+ <=> 3,4-Dihydroxyphenylacetate + NAD+ + H2O (R02698, EC 1.14.14.9). Catalysed by 4-hydroxyphenylacetate 3-monooxygenase: EBB79_22945.
- N-Succinyl-LL-2,6-diaminoheptanedioate <=> LL-2,6-Diaminoheptanedioate. N-Succinyl-LL-2,6-diaminoheptanedioate + H2O <=> Succinate + LL-2,6-Diaminoheptanedioate (R02734, EC 3.5.1.18). Catalysed by succinyl-diaminopimelate desuccinylase: EBB79_21185.
- LL-2,6-Diaminoheptanedioate <=> meso-2,6-Diaminoheptanedioate (R02735, EC 5.1.1.7). Catalysed by diaminopimelate epimerase: EBB79_19990.
- meso-2,6-Diaminoheptanedioate <=> L-Lysine. meso-2,6-Diaminoheptanedioate <=> L-Lysine + CO2 (R00451, EC 4.1.1.20). Catalysed by diaminopimelate decarboxylase: lysA (EBB79_02135).
- L-Fuculose 1-phosphate <=> (S)-Lactaldehyde + Glycerone phosphate. L-Fuculose 1-phosphate <=> Glycerone phosphate + (S)-Lactaldehyde (R02262, EC 4.1.2.17). Catalysed by L-fuculose-phosphate aldolase: EBB79_10820.
- 2-Carboxy-2,5-dihydro-5-oxofuran-2-acetate <=> 2-Oxo-2,3-dihydrofuran-5-acetate. 2-Carboxy-2,5-dihydro-5-oxofuran-2-acetate <=> 2-Oxo-2,3-dihydrofuran-5-acetate + CO2 (R03470, EC 4.1.1.44). Catalysed by 4-carboxymuconolactone decarboxylase: EBB79_06650, EBB79_22425.
- 3-Hydroxy-3-(4-methylpent-3-en-1-yl)glutaryl-CoA <=> 7-Methyl-3-oxo-6-octenoyl-CoA. 3-Hydroxy-3-(4-methylpent-3-en-1-yl)glutaryl-CoA <=> 7-Methyl-3-oxo-6-octenoyl-CoA + Acetate (R08090, EC 4.1.3.4). Catalysed by hydroxymethylglutaryl-CoA lyase: EBB79_06575.
- 7-Methyl-3-oxo-6-octenoyl-CoA <=> 5-Methylhex-4-enoyl-CoA + Acetyl-CoA. 7-Methyl-3-oxo-6-octenoyl-CoA + CoA <=> 5-Methylhex-4-enoyl-CoA + Acetyl-CoA (R08091, EC 2.3.1.16). Catalysed by acetyl-CoA acyltransferase: EBB79_20265.
- (2E)-5-Methylhexa-2,4-dienoyl-CoA <=> 3-Hydroxy-5-methylhex-4-enoyl-CoA. (2E)-5-Methylhexa-2,4-dienoyl-CoA + H2O <=> 3-Hydroxy-5-methylhex-4-enoyl-CoA (R08093, EC 4.2.1.17). Catalysed by 3-hydroxyacyl-CoA dehydrogenase / enoyl-CoA hydratase / 3-hydroxybutyryl-CoA epimerase: EBB79_07425.
- 3-Hydroxy-5-methylhex-4-enoyl-CoA <=> 5-Methyl-3-oxo-4-hexenoyl-CoA. 3-Hydroxy-5-methylhex-4-enoyl-CoA + NAD+ <=> 5-Methyl-3-oxo-4-hexenoyl-CoA + NADH + H+ (R08094, EC 1.1.1.35). Catalysed by 3-hydroxyacyl-CoA dehydrogenase / enoyl-CoA hydratase / 3-hydroxybutyryl-CoA epimerase: EBB79_07425.
- 5-Methyl-3-oxo-4-hexenoyl-CoA <=> 3-Methylcrotonyl-CoA. 5-Methyl-3-oxo-4-hexenoyl-CoA + CoA <=> 3-Methylcrotonyl-CoA + Acetyl-CoA (R08095, EC 2.3.1.16). Catalysed by acetyl-CoA acyltransferase: EBB79_20265.
- 2-Aminoethylphosphonate <=> Phosphonoacetaldehyde. 2-Aminoethylphosphonate + Pyruvate <=> Phosphonoacetaldehyde + L-Alanine (R04152, EC 2.6.1.37). Catalysed by 2-aminoethylphosphonate-pyruvate transaminase: EBB79_05340.
- O-Phospho-L-serine <=> 3-Phosphonooxypyruvate. O-Phospho-L-serine + 2-Oxoglutarate <=> 3-Phosphonooxypyruvate + L-Glutamate (R04173, EC 2.6.1.52). Catalysed by phosphoserine aminotransferase: EBB79_21500.
- 2,3,4,5-Tetrahydrodipicolinate <=> (2S,4S)-4-Hydroxy-2,3,4,5-tetrahydrodipicolinate. 2,3,4,5-Tetrahydrodipicolinate + NAD+ + H2O <=> (2S,4S)-4-Hydroxy-2,3,4,5-tetrahydrodipicolinate + NADH + H+ (R04198, EC 1.17.1.8). Catalysed by 4-hydroxy-tetrahydrodipicolinate reductase: EBB79_19295.
- 2,3,4,5-Tetrahydrodipicolinate <=> (2S,4S)-4-Hydroxy-2,3,4,5-tetrahydrodipicolinate. 2,3,4,5-Tetrahydrodipicolinate + NADP+ + H2O <=> (2S,4S)-4-Hydroxy-2,3,4,5-tetrahydrodipicolinate + NADPH + H+ (R04199, EC 1.17.1.8). Catalysed by 4-hydroxy-tetrahydrodipicolinate reductase: EBB79_19295.
- 2-Hydroxy-2-hydropyrone-4,6-dicarboxylate <=> 2-Pyrone-4,6-dicarboxylate. 2-Hydroxy-2-hydropyrone-4,6-dicarboxylate + NAD+ <=> 2-Pyrone-4,6-dicarboxylate + NADH + H+ (R04278, EC 1.1.1.312). Catalysed by 2-hydroxy-4-carboxymuconate semialdehyde hemiacetal dehydrogenase: EBB79_03565.
- 2-Pyrone-4,6-dicarboxylate <=> (1E)-4-Oxobut-1-ene-1,2,4-tricarboxylate. 2-Pyrone-4,6-dicarboxylate + H2O <=> (1E)-4-Oxobut-1-ene-1,2,4-tricarboxylate (R04277, EC 3.1.1.57). Catalysed by 2-pyrone-4,6-dicarboxylate lactonase: EBB79_03590.
- 2-Hydroxy-2-hydropyrone-4,6-dicarboxylate <=> 2-Pyrone-4,6-dicarboxylate. 2-Hydroxy-2-hydropyrone-4,6-dicarboxylate + NADP+ <=> 2-Pyrone-4,6-dicarboxylate + NADPH + H+ (R04279, EC 1.1.1.312). Catalysed by 2-hydroxy-4-carboxymuconate semialdehyde hemiacetal dehydrogenase: EBB79_03565.
- 2,3,4,5-Tetrahydrodipicolinate <=> N-Succinyl-2-L-amino-6-oxoheptanedioate. Succinyl-CoA + 2,3,4,5-Tetrahydrodipicolinate + H2O <=> CoA + N-Succinyl-2-L-amino-6-oxoheptanedioate (R04365, EC 2.3.1.117). Catalysed by 2,3,4,5-tetrahydropyridine-2,6-dicarboxylate N-succinyltransferase: dapD (EBB79_21430).
- N-Succinyl-LL-2,6-diaminoheptanedioate <=> N-Succinyl-2-L-amino-6-oxoheptanedioate. N-Succinyl-LL-2,6-diaminoheptanedioate + 2-Oxoglutarate <=> N-Succinyl-2-L-amino-6-oxoheptanedioate + L-Glutamate (R04475, EC 2.6.1.17). Catalysed by acetylornithine/N-succinyldiaminopimelate aminotransferase: EBB79_15665.
- (1E,3E)-4-Hydroxybuta-1,3-diene-1,2,4-tricarboxylate <=> (1E)-4-Oxobut-1-ene-1,2,4-tricarboxylate. (1E)-4-Oxobut-1-ene-1,2,4-tricarboxylate <=> (1E,3E)-4-Hydroxybuta-1,3-diene-1,2,4-tricarboxylate (R07839, EC 5.3.2.8). Catalysed by 4-oxalomesaconate tautomerase: EBB79_03585.
- 1,2-Dichloroethane <=> 2-Chloroethanol. 1,2-Dichloroethane + H2O <=> 2-Chloroethanol + Hydrochloric acid (R05284, EC 3.8.1.5). Catalysed by haloalkane dehalogenase: EBB79_12975, EBB79_16760.
- Chloroacetaldehyde <=> Chloroacetic acid. Chloroacetaldehyde + NAD+ + H2O <=> Chloroacetic acid + NADH + H+ (R05286, EC 1.2.1.3). Catalysed by aldehyde dehydrogenase (NAD+): EBB79_00065, EBB79_11210, EBB79_19250, EBB79_19385.
- Chloroacetic acid <=> Glycolate. Chloroacetic acid + H2O <=> Glycolate + Hydrochloric acid (R05287, EC 3.8.1.2). Catalysed by 2-haloacid dehalogenase: EBB79_02625.
- trans-1,3-Dichloropropene <=> trans-3-Chloro-2-propene-1-ol. trans-1,3-Dichloropropene + H2O <=> trans-3-Chloro-2-propene-1-ol + Hydrochloric acid (R05367, EC 3.8.1.5). Catalysed by haloalkane dehalogenase: EBB79_12975, EBB79_16760.
- trans-3-Chloro-2-propene-1-ol <=> trans-3-Chloroallyl aldehyde. trans-3-Chloro-2-propene-1-ol + NAD+ <=> trans-3-Chloroallyl aldehyde + NADH + H+ (R05233, EC 1.1.1.1). Catalysed by S-(hydroxymethyl)glutathione dehydrogenase / alcohol dehydrogenase: EBB79_02600, EBB79_16815.
- trans-3-Chloroallyl aldehyde <=> trans-3-Chloroacrylic acid. trans-3-Chloroallyl aldehyde + H2O <=> trans-3-Chloroacrylic acid + 2 H+ (R05237, EC 1.2.1.3). Catalysed by aldehyde dehydrogenase (NAD+): EBB79_00065, EBB79_11210, EBB79_19250, EBB79_19385.
- cis-1,3-Dichloropropene <=> cis-3-Chloro-2-propene-1-ol. cis-1,3-Dichloropropene + H2O <=> cis-3-Chloro-2-propene-1-ol + Hydrochloric acid (R05368, EC 3.8.1.5). Catalysed by haloalkane dehalogenase: EBB79_12975, EBB79_16760.
- cis-3-Chloro-2-propene-1-ol <=> cis-3-Chloroallyl aldehyde. cis-3-Chloro-2-propene-1-ol + NAD+ <=> cis-3-Chloroallyl aldehyde + NADH + H+ (R05234, EC 1.1.1.1). Catalysed by S-(hydroxymethyl)glutathione dehydrogenase / alcohol dehydrogenase: EBB79_02600, EBB79_16815.
- cis-3-Chloroallyl aldehyde <=> cis-3-Chloroacrylic acid. cis-3-Chloroallyl aldehyde + H2O <=> cis-3-Chloroacrylic acid + 2 H+ (R05238, EC 1.2.1.3). Catalysed by aldehyde dehydrogenase (NAD+): EBB79_00065, EBB79_11210, EBB79_19250, EBB79_19385.
- 1,3,4,6-Tetrachloro-1,4-cyclohexadiene <=> 2,4,5-Trichloro-2,5-cyclohexadiene-1-ol. 1,3,4,6-Tetrachloro-1,4-cyclohexadiene + H2O <=> 2,4,5-Trichloro-2,5-cyclohexadiene-1-ol + Hydrochloric acid (R05369, EC 3.8.1.5). Catalysed by haloalkane dehalogenase: EBB79_12975, EBB79_16760.
- 2,4,5-Trichloro-2,5-cyclohexadiene-1-ol <=> 2,5-Dichloro-2,5-cyclohexadiene-1,4-diol. 2,4,5-Trichloro-2,5-cyclohexadiene-1-ol + H2O <=> 2,5-Dichloro-2,5-cyclohexadiene-1,4-diol + Hydrochloric acid (R05370, EC 3.8.1.5). Catalysed by haloalkane dehalogenase: EBB79_12975, EBB79_16760.
- Benzoylacetyl-CoA <=> Benzoyl-CoA. Benzoylacetyl-CoA + CoA <=> Benzoyl-CoA + Acetyl-CoA (R05506, EC 2.3.1.16). Catalysed by acetyl-CoA acyltransferase: EBB79_20265.
- 3-(3-Hydroxyphenyl)propanoic acid <=> 3-(2,3-Dihydroxyphenyl)propanoate. 3-(3-Hydroxyphenyl)propanoic acid + Oxygen + NADH + H+ <=> 3-(2,3-Dihydroxyphenyl)propanoate + H2O + NAD+ (R06786, EC 1.14.13.127). Catalysed by 3-(3-hydroxy-phenyl)propionate hydroxylase: EBB79_00730, EBB79_13180.
- Phenylpropanoate <=> cis-3-(Carboxy-ethyl)-3,5-cyclo-hexadiene-1,2-diol. Phenylpropanoate + Oxygen + NADH + H+ <=> cis-3-(Carboxy-ethyl)-3,5-cyclo-hexadiene-1,2-diol + NAD+ (R06782, EC 1.14.12.19). Catalysed by 3-phenylpropionate/trans-cinnamate dioxygenase ferredoxin reductase component: EBB79_18740.
- D-Mannonate <=> 2-Dehydro-3-deoxy-D-gluconate. D-Mannonate <=> 2-Dehydro-3-deoxy-D-gluconate + H2O (R05606, EC 4.2.1.8). Catalysed by mannonate dehydratase: uxuA (EBB79_01790).
- 1-Hydroxymethylnaphthalene <=> 1-Naphthaldehyde. 1-Hydroxymethylnaphthalene + NAD+ <=> 1-Naphthaldehyde + NADH + H+ (R06917, EC 1.1.1.1). Catalysed by S-(hydroxymethyl)glutathione dehydrogenase / alcohol dehydrogenase: EBB79_02600, EBB79_16815.
- (2-Naphthyl)methanol <=> 2-Naphthaldehyde. (2-Naphthyl)methanol + NAD+ <=> 2-Naphthaldehyde + NADH + H+ (R06927, EC 1.1.1.1). Catalysed by S-(hydroxymethyl)glutathione dehydrogenase / alcohol dehydrogenase: EBB79_02600, EBB79_16815.
- Phenylacetonitrile <=> 2-Phenylacetamide. Phenylacetonitrile + H2O <=> 2-Phenylacetamide (R07854, EC 4.2.1.84). Catalysed by nitrile hydratase subunit alpha: nthA; nitrile hydratase subunit beta: nthB.
- 2-Phenylacetamide <=> Phenylacetic acid. 2-Phenylacetamide + H2O <=> Phenylacetic acid + Ammonia (R02540, EC 3.5.1.4). Catalysed by amidase: EBB79_13355.
- beta-1,2,3,4,5,6-Hexachlorocyclohexane <=> beta-2,3,4,5,6-Pentachlorocyclohexanol. beta-1,2,3,4,5,6-Hexachlorocyclohexane + H2O <=> beta-2,3,4,5,6-Pentachlorocyclohexanol + Hydrochloric acid (R07669, EC 3.8.1.5). Catalysed by haloalkane dehalogenase: EBB79_12975, EBB79_16760.
- beta-2,3,4,5,6-Pentachlorocyclohexanol <=> beta-2,3,5,6-Tetrachloro-1,4-cyclohexanediol. beta-2,3,4,5,6-Pentachlorocyclohexanol + H2O <=> beta-2,3,5,6-Tetrachloro-1,4-cyclohexanediol + Hydrochloric acid (R07670, EC 3.8.1.5). Catalysed by haloalkane dehalogenase: EBB79_12975, EBB79_16760.
- Bromoxynil <=> 3,5-Dibromo-4-hydroxybenzamide. Bromoxynil + H2O <=> 3,5-Dibromo-4-hydroxybenzamide (R07780, EC 4.2.1.84). Catalysed by nitrile hydratase subunit alpha: nthA; nitrile hydratase subunit beta: nthB.
- Benzonitrile <=> Benzamide. Benzonitrile + H2O <=> Benzamide (R05596, EC 4.2.1.84). Catalysed by nitrile hydratase subunit alpha: nthA; nitrile hydratase subunit beta: nthB.
- Benzamide <=> Benzoate. Benzamide + H2O <=> Benzoate + Ammonia (R05590, EC 3.5.1.4). Catalysed by amidase: EBB79_13355.
- L-Fucose <=> L-Fucono-1,5-lactone. L-Fucose + NAD+ <=> L-Fucono-1,5-lactone + NADH + H+ (R08926, EC 1.1.1.122). Catalysed by D-threo-aldose 1-dehydrogenase: EBB79_03100, EBB79_03520, EBB79_24380.
- L-Fucono-1,5-lactone <=> L-Fuconate. L-Fucono-1,5-lactone + H2O <=> L-Fuconate (R10689, EC 3.1.1.120). Catalysed by L-fucono-1,5-lactonase: EBB79_03510.
- L-Fuconate <=> 2-Dehydro-3-deoxy-L-fuconate. L-Fuconate <=> 2-Dehydro-3-deoxy-L-fuconate + H2O (R03688, EC 4.2.1.68). Catalysed by L-fuconate dehydratase: EBB79_24430.
- 2-Dehydro-3-deoxy-L-fuconate <=> 2,4-Diketo-3-deoxy-L-fuconate. 2-Dehydro-3-deoxy-L-fuconate + NAD+ <=> 2,4-Diketo-3-deoxy-L-fuconate + NADH + H+ (R10690, EC 1.1.1.434). Catalysed by 2-dehydro-3-deoxy-L-fuconate 4-dehydrogenase: EBB79_21355, EBB79_24420.
- 3-O-Methylgallate <=> 2-Pyrone-4,6-dicarboxylate. 3-O-Methylgallate + Oxygen <=> 2-Pyrone-4,6-dicarboxylate + Methanol (R04280, EC 1.13.11.8). Catalysed by protocatechuate 4,5-dioxygenase, alpha chain: EBB79_03595; protocatechuate 4,5-dioxygenase, beta chain: EBB79_03600, EBB79_22515.
- Gallate <=> (1E)-4-Oxobut-1-ene-1,2,4-tricarboxylate. Gallate + Oxygen <=> (1E)-4-Oxobut-1-ene-1,2,4-tricarboxylate (R09565, EC 1.13.11.8). Catalysed by protocatechuate 4,5-dioxygenase, alpha chain: EBB79_03595; protocatechuate 4,5-dioxygenase, beta chain: EBB79_03600, EBB79_22515.
- 3-O-Methylgallate <=> 4-Carboxy-2-hydroxy-6-methoxy-6-oxohexa-2,4-dienoate. 3-O-Methylgallate + Oxygen <=> 4-Carboxy-2-hydroxy-6-methoxy-6-oxohexa-2,4-dienoate (R09272, EC 1.13.11.8). Catalysed by protocatechuate 4,5-dioxygenase, alpha chain: EBB79_03595; protocatechuate 4,5-dioxygenase, beta chain: EBB79_03600, EBB79_22515.
- 1D-chiro-Inositol <=> 1-Keto-D-chiro-inositol. 1D-chiro-Inositol + NAD+ <=> 1-Keto-D-chiro-inositol + NADH + H+ (R09951, EC 1.1.1.369). Catalysed by myo-inositol 2-dehydrogenase / D-chiro-inositol 1-dehydrogenase: EBB79_11810.
- 3,24-Dioxocholest-4-en-26-oyl-CoA <=> 3-Oxochol-4-en-24-oyl-CoA. 3,24-Dioxocholest-4-en-26-oyl-CoA + CoA <=> 3-Oxochol-4-en-24-oyl-CoA + Propanoyl-CoA (R13467, EC 2.3.1.16). Catalysed by acetyl-CoA acyltransferase: EBB79_20265.
- 3,22-Dioxochol-4-en-24-oyl-CoA <=> 3-Oxopregnene-20-carboxyl-CoA. 3,22-Dioxochol-4-en-24-oyl-CoA + CoA <=> 3-Oxopregnene-20-carboxyl-CoA + Acetyl-CoA (R13471, EC 2.3.1.16). Catalysed by acetyl-CoA acyltransferase: EBB79_20265.
- 3-[(3aS,4S,5R,7aS)-5-Hydroxy-7a-methyl-1-oxooctahydro-1H-inden-4-yl]-3-oxopropanoyl-CoA <=> (3aS,4S,5R,7aS)-5-Hydroxy-7a-methyl-1-oxooctahydro-1H-indene-4-carboxyl-CoA + Acetyl-CoA. 3-[(3aS,4S,5R,7aS)-5-Hydroxy-7a-methyl-1-oxooctahydro-1H-inden-4-yl]-3-oxopropanoyl-CoA + CoA <=> (3aS,4S,5R,7aS)-5-Hydroxy-7a-methyl-1-oxooctahydro-1H-indene-4-carboxyl-CoA + Acetyl-CoA (R13479, EC 2.3.1.16). Catalysed by acetyl-CoA acyltransferase: EBB79_20265.
- 9-Carboxy-6-methyl-3,7-dioxononanoyl-CoA <=> 7-Carboxy-4-methyl-5-oxoheptanoyl-CoA. 9-Carboxy-6-methyl-3,7-dioxononanoyl-CoA + CoA <=> 7-Carboxy-4-methyl-5-oxoheptanoyl-CoA + Acetyl-CoA (R13483, EC 2.3.1.16). Catalysed by acetyl-CoA acyltransferase: EBB79_20265.

## Other genes on the map
- EBB79_18065: CoA transferase [K01796; EC 5.1.99.4]
- EBB79_01775: 5-dehydro-4-deoxy-D-glucuronate isomerase [K01815; EC 5.3.1.17]
- EBB79_15370: 2Fe-2S ferredoxin [K04755]
- EBB79_01770: cupin domain-containing protein [K26933; EC 4.2.99.25]
- EBB79_16800: 3-keto-5-aminohexanoate cleavage protein [K27848; EC 2.3.1.318]

The pathway described above: Microbial metabolism in diverse environments - Parasedimentitalea marina
KEGG pathway sedi01120

## Modules complete in this genome
- Pentose phosphate pathway, non-oxidative phase, fructose-6P => ribose-5P (M00007)
- Entner-Doudoroff pathway, glucose-6P => glyceraldehyde-3P + pyruvate (M00008)
- Ethylmalonyl pathway (M00373)
- Denitrification, nitrate => nitrogen (M00529)
- Assimilatory nitrate reduction, nitrate => ammonia (M00531)
- Sulfur oxidation, SOX system, thiosulfate => sulfate (M00595)
- Phosphate acetyltransferase-acetate kinase pathway, acetyl-CoA => acetate (M00579)
- CAM (Crassulacean acid metabolism), light (M00169)
